Diaphorobacter-nitroreducens (paromita98/RECONSTRUCTION-OF-GENOME-SCALE-METABOLIC-MODEL): guanine and guanosine salvage
Organism: Diaphorobacter nitroreducens
18 reactions and 3 genes.

1. Adenosine:phosphate alpha-D-ribosyltransferase (rxn01138_c0), EC 2.4.2.1
   Phosphate + Adenosine ⇌ Adenine + Ribose 1-phosphate  (cytosol)
   Genes: NZ_CP016278_1_1260045_1259230 or NZ_CP016278_1_556002_555688

2. AMP:diphosphate phospho-D-ribosyltransferase (rxn00139_c0), EC 2.4.2.7
   Adenine + PRPP → PPi + H+ + AMP  (cytosol)
   Genes: NZ_CP016278_1_3253742_3253203

3. Deoxyadenosine:orthophosphate ribosyltransferase (rxn01859_c0), EC 2.4.2.1
   Phosphate + Deoxyadenosine ⇌ Adenine + deoxyribose-1-phosphate  (cytosol)
   Genes: NZ_CP016278_1_1260045_1259230 or NZ_CP016278_1_556002_555688

4. Deoxyguanosine:orthophosphate ribosyltransferase (rxn01446_c0), EC 2.4.2.1
   Phosphate + Deoxyguanosine ⇌ Guanine + deoxyribose-1-phosphate  (cytosol)
   Genes: NZ_CP016278_1_1260045_1259230 or NZ_CP016278_1_556002_555688

5. GMP:diphosphate 5-phospho-alpha-D-ribosyltransferase (rxn00915_c0), EC 2.4.2.7
   PRPP + Guanine → PPi + H+ + GMP  (cytosol)
   Genes: NZ_CP016278_1_3253742_3253203

6. guanosine:phosphate alpha-D-ribosyltransferase (rxn01548_c0), EC 2.4.2.1
   Phosphate + Guanosine ⇌ Ribose 1-phosphate + Guanine  (cytosol)
   Genes: NZ_CP016278_1_1260045_1259230 or NZ_CP016278_1_556002_555688

7. inosine:phosphate alpha-D-ribosyltransferase (rxn01358_c0), EC 2.4.2.1
   Phosphate + Inosine ⇌ Ribose 1-phosphate + HYXN  (cytosol)
   Genes: NZ_CP016278_1_1260045_1259230 or NZ_CP016278_1_556002_555688

8. IMP:diphosphate phospho-D-ribosyltransferase (rxn00836_c0), EC 2.4.2.8
   PRPP + HYXN → PPi + H+ + IMP  (cytosol)

9. Deoxyinosine:orthophosphate ribosyltransferase (rxn01985_c0), EC 2.4.2.1
   Phosphate + Deoxyinosine ⇌ HYXN + deoxyribose-1-phosphate  (cytosol)
   Genes: NZ_CP016278_1_1260045_1259230 or NZ_CP016278_1_556002_555688

10. deoxyuridine:orthophosphate 2-deoxy-D-ribosyltransferase (rxn01799_c0), EC 2.4.2.1
   Phosphate + Deoxyuridine ⇌ Uracil + deoxyribose-1-phosphate  (cytosol)
   Genes: NZ_CP016278_1_1260045_1259230 or NZ_CP016278_1_556002_555688

11. purine-nucleoside:phosphate ribosyltransferase (rxn01684_c0), EC 2.4.2.1
   Phosphate + Nebularine ⇌ Ribose 1-phosphate + Purine  (cytosol)
   Genes: NZ_CP016278_1_1260045_1259230 or NZ_CP016278_1_556002_555688

12. N-Ribosylnicotinamide:orthophosphate ribosyltransferase (rxn01646_c0), EC 2.4.2.1
   Phosphate + N-Ribosylnicotinamide → H+ + Nicotinamide + Ribose 1-phosphate  (cytosol)
   Genes: NZ_CP016278_1_1260045_1259230 or NZ_CP016278_1_556002_555688

13. Nicotinate D-ribonucleoside:orthophosphate ribosyltransferase (rxn01647_c0), EC 2.4.2.1
   Phosphate + Nicotinate D-ribonucleoside → H+ + Ribose 1-phosphate + Niacin  (cytosol)
   Genes: NZ_CP016278_1_1260045_1259230 or NZ_CP016278_1_556002_555688

14. Xanthosine:orthophosphate ribosyltransferase (rxn01649_c0), EC 2.4.2.1
   Phosphate + Xanthosine → Ribose 1-phosphate + XAN  (cytosol)
   Genes: NZ_CP016278_1_1260045_1259230 or NZ_CP016278_1_556002_555688

15. XMP:pyrophosphate phosphoribosyltransferase (rxn01544_c0), EC 2.4.2.8
   PRPP + XAN → PPi + H+ + XMP  (cytosol)

16. 6-thioinosine 5'-monophosphate:diphosphate phospho-D-ribosyltransferase (rxn11765_c0), EC 2.4.2.8
   PRPP + Mercaptopurine ⇌ PPi + 6-Thioinosine 5'-monophosphate  (cytosol)

17. 6-methylthiopurine 5'-monophosphate ribonucleotide:diphosphate phospho-D-ribosyltransferase (rxn11766_c0), EC 2.4.2.8
   PRPP + 6-Methylmercaptopurine → PPi + 6-Methylthioinosine-5'-monophosphate  (cytosol)

18. 6-thioguanosine monophosphate:diphosphate phospho-D-ribosyltransferase (rxn11773_c0), EC 2.4.2.8
   PRPP + Thioguanine ⇌ PPi + 6-Thioguanosine monophosphate  (cytosol)